One subsystem of Oscillatoria-nigro-viridis (paromita98/RECONSTRUCTION-OF-GENOME-SCALE-METABOLIC-MODEL), a genome-scale metabolic model of an organism or community that the file does not name: 3 reactions and 3 genes.

1. ATP:acetate phosphotransferase, EC 2.7.2.1
   ATP + Acetate ⇌ ADP + Acetylphosphate  (cytosol)
   Genes: NC_019729_1_6065971_6064787

2. 5,10-Methenyltetrahydrofolate 5-hydrolase(decyclizing), EC 3.5.4.9
   H2O + 5-10-Methenyltetrahydrofolate ⇌ H+ + 10-Formyltetrahydrofolate  (cytosol)
   Genes: NC_019729_1_6336132_6336974

3. 10-Formyltetrahydrofolate amidohydrolase, EC 3.5.1.10
   H2O + 10-Formyltetrahydrofolate → H+ + Formate + Tetrahydrofolate  (cytosol)
   Genes: NC_019729_1_4587826_4586999

Genes: NC_019729_1_6065971_6064787, NC_019729_1_4587826_4586999, NC_019729_1_6336132_6336974

Subsystem: purine nucleobases degradation I (anaerobic)